A KEGG organism pathway
Organism: Acinetobacter baumannii AB307-0294 (Prokaryotes > Bacteria > other Gammaproteobacteria > Acinetobacter)
Derived from the reference map by orthology, which does not show that the pathway is active here.

Genes
rpoB (ABBFA_03220): RpoB [K03043; EC 2.7.7.6]
rpoC (ABBFA_03219): DNA-directed RNA polymerase subunit beta' [K03046; EC 2.7.7.6]
rpoA (ABBFA_00458): DNA-directed RNA polymerase subunit alpha [K03040; EC 2.7.7.6]
rpoZ (ABBFA_00339): DNA-directed RNA polymerase subunit omega [K03060; EC 2.7.7.6]

The pathway described above: RNA polymerase - Acinetobacter baumannii AB307-0294
KEGG pathway abb03020
Class: Genetic Information Processing > Transcription
